Biosynthesis of secondary metabolites - Qipengyuania aurantiaca (part 1 of 2)
KEGG pathway qar01110
Organism: Qipengyuania aurantiaca (Prokaryotes > Bacteria > Alphaproteobacteria > Qipengyuania)
The steps and any description are KEGG's general ones. This genome's genes are matched to them by orthology.
Only part of this genome's gene assignments is listed here.
Class: Pathway map

Valine/isoleucine biosynthesis, pyruvate => valine / 2-oxobutanoate => isoleucine (module M00019, complete in this genome):
1. Pyruvate <=> (S)-2-Acetolactate. (S)-2-Acetolactate + CO2 <=> 2 Pyruvate (R00226, EC 2.2.1.6). Catalysed by acetolactate synthase I/II/III large subunit: K3148_10730, ilvB (K3148_13715); acetolactate synthase I/III small subunit: ilvN (K3148_13725).
2. (S)-2-Acetolactate <=> 3-Hydroxy-3-methyl-2-oxobutanoic acid (R05071, EC 1.1.1.86). Catalysed by ketol-acid reductoisomerase: ilvC (K3148_13730).
3. 3-Hydroxy-3-methyl-2-oxobutanoic acid <=> (R)-2,3-Dihydroxy-3-methylbutanoate. (R)-2,3-Dihydroxy-3-methylbutanoate + NADP+ <=> 3-Hydroxy-3-methyl-2-oxobutanoic acid + NADPH + H+ (R04440, EC 1.1.1.86). Catalysed by ketol-acid reductoisomerase: ilvC.
* Alternative to steps 2-3: (S)-2-Acetolactate => (R)-2,3-Dihydroxy-3-methylbutanoate. (R)-2,3-Dihydroxy-3-methylbutanoate + NADP+ <=> (S)-2-Acetolactate + NADPH + H+ (R04439, EC 1.1.1.86). Catalysed by ketol-acid reductoisomerase: ilvC.
4. (R)-2,3-Dihydroxy-3-methylbutanoate <=> 3-Methyl-2-oxobutanoic acid. (R)-2,3-Dihydroxy-3-methylbutanoate <=> 3-Methyl-2-oxobutanoic acid + H2O (R04441, EC 4.2.1.9). Catalysed by dihydroxy-acid dehydratase: ilvD (K3148_12915).
5. 3-Methyl-2-oxobutanoic acid <=> L-Valine. L-Valine + 2-Oxoglutarate <=> 3-Methyl-2-oxobutanoic acid + L-Glutamate (R01214, EC 2.6.1.42). Catalysed by branched-chain amino acid aminotransferase: K3148_10895.
6. New starting compound: 2-Oxobutanoate <=> (S)-2-Aceto-2-hydroxybutanoate. Pyruvate + 2-Oxobutanoate <=> (S)-2-Aceto-2-hydroxybutanoate + CO2 (R08648, EC 2.2.1.6). Catalysed by acetolactate synthase I/II/III large subunit: K3148_10730, ilvB; acetolactate synthase I/III small subunit: ilvN.
7. (S)-2-Aceto-2-hydroxybutanoate <=> (R)-3-Hydroxy-3-methyl-2-oxopentanoate (R05069, EC 1.1.1.86). Catalysed by ketol-acid reductoisomerase: ilvC.
8. (R)-3-Hydroxy-3-methyl-2-oxopentanoate <=> (R)-2,3-Dihydroxy-3-methylpentanoate. (R)-2,3-Dihydroxy-3-methylpentanoate + NADP+ <=> (R)-3-Hydroxy-3-methyl-2-oxopentanoate + NADPH + H+ (R05068, EC 1.1.1.86). Catalysed by ketol-acid reductoisomerase: ilvC.
9. (R)-2,3-Dihydroxy-3-methylpentanoate <=> (S)-3-Methyl-2-oxopentanoic acid. (R)-2,3-Dihydroxy-3-methylpentanoate <=> (S)-3-Methyl-2-oxopentanoic acid + H2O (R05070, EC 4.2.1.9). Catalysed by dihydroxy-acid dehydratase: ilvD.
10. (S)-3-Methyl-2-oxopentanoic acid <=> L-Isoleucine. L-Isoleucine + 2-Oxoglutarate <=> (S)-3-Methyl-2-oxopentanoic acid + L-Glutamate (R02199, EC 2.6.1.42). Catalysed by branched-chain amino acid aminotransferase: K3148_10895.

Histidine biosynthesis, PRPP => histidine (module M00026, complete in this genome):
1. 5-Phospho-alpha-D-ribose 1-diphosphate <=> 1-(5-Phospho-D-ribosyl)-ATP. 1-(5-Phospho-D-ribosyl)-ATP + Diphosphate <=> ATP + 5-Phospho-alpha-D-ribose 1-diphosphate (R01071, EC 2.4.2.17). Catalysed by ATP phosphoribosyltransferase: hisG (K3148_09705).
2. 1-(5-Phospho-D-ribosyl)-ATP <=> Phosphoribosyl-AMP. 1-(5-Phospho-D-ribosyl)-ATP + H2O <=> Phosphoribosyl-AMP + Diphosphate (R04035, EC 3.6.1.31). Catalysed by phosphoribosyl-ATP pyrophosphohydrolase: K3148_03255.
3. Phosphoribosyl-AMP <=> 5-(5-Phospho-D-ribosylaminoformimino)-1-(5-phosphoribosyl)-imidazole-4-carboxamide. Phosphoribosyl-AMP + H2O <=> 5-(5-Phospho-D-ribosylaminoformimino)-1-(5-phosphoribosyl)-imidazole-4-carboxamide (R04037, EC 3.5.4.19). Catalysed by phosphoribosyl-AMP cyclohydrolase: hisI (K3148_12050).
4. 5-(5-Phospho-D-ribosylaminoformimino)-1-(5-phosphoribosyl)-imidazole-4-carboxamide <=> N-(5'-Phospho-D-1'-ribulosylformimino)-5-amino-1-(5''-phospho-D-ribosyl)-4-imidazolecarboxamide (R04640, EC 5.3.1.16). Catalysed by phosphoribosylformimino-5-aminoimidazole carboxamide ribotide isomerase: hisA (K3148_03270).
5. N-(5'-Phospho-D-1'-ribulosylformimino)-5-amino-1-(5''-phospho-D-ribosyl)-4-imidazolecarboxamide <=> D-erythro-1-(Imidazol-4-yl)glycerol 3-phosphate. N-(5'-Phospho-D-1'-ribulosylformimino)-5-amino-1-(5''-phospho-D-ribosyl)-4-imidazolecarboxamide + L-Glutamine <=> D-erythro-1-(Imidazol-4-yl)glycerol 3-phosphate + 1-(5'-Phosphoribosyl)-5-amino-4-imidazolecarboxamide + L-Glutamate (R04558, EC 4.3.2.10). Catalysed by imidazole glycerol-phosphate synthase subunit HisF: hisF (K3148_03260); imidazole glycerol-phosphate synthase subunit HisH: hisH (K3148_03275).
6. D-erythro-1-(Imidazol-4-yl)glycerol 3-phosphate <=> 3-(Imidazol-4-yl)-2-oxopropyl phosphate. D-erythro-1-(Imidazol-4-yl)glycerol 3-phosphate <=> 3-(Imidazol-4-yl)-2-oxopropyl phosphate + H2O (R03457, EC 4.2.1.19). Catalysed by imidazoleglycerol-phosphate dehydratase: hisB (K3148_03280).
7. 3-(Imidazol-4-yl)-2-oxopropyl phosphate <=> L-Histidinol phosphate. L-Histidinol phosphate + 2-Oxoglutarate <=> 3-(Imidazol-4-yl)-2-oxopropyl phosphate + L-Glutamate (R03243, EC 2.6.1.9). Catalysed by histidinol-phosphate aminotransferase: hisC (K3148_06150).
8. L-Histidinol phosphate <=> L-Histidinol. L-Histidinol phosphate + H2O <=> L-Histidinol + Orthophosphate (R03013, EC 3.1.3.15). Catalysed by histidinol-phosphatase: hisN (K3148_04720).
9. L-Histidinol <=> L-Histidinal. L-Histidinol + NAD+ <=> L-Histidinal + NADH + H+ (R03012, EC 1.1.1.23). Catalysed by histidinol dehydrogenase: hisD (K3148_09700).
10. L-Histidinal <=> L-Histidine. L-Histidinal + H2O + NAD+ <=> L-Histidine + NADH + H+ (R01163, EC 1.1.1.23). Catalysed by histidinol dehydrogenase: hisD.

Shikimate pathway, phosphoenolpyruvate + erythrose-4P => chorismate (module M00022, complete in this genome):
1. Phosphoenolpyruvate + D-Erythrose 4-phosphate <=> 2-Dehydro-3-deoxy-D-arabino-heptonate 7-phosphate. Phosphoenolpyruvate + D-Erythrose 4-phosphate + H2O <=> 2-Dehydro-3-deoxy-D-arabino-heptonate 7-phosphate + Orthophosphate (R01826, EC 2.5.1.54). Catalysed by 3-deoxy-7-phosphoheptulonate synthase: K3148_00735.
2. 2-Dehydro-3-deoxy-D-arabino-heptonate 7-phosphate <=> 3-Dehydroquinate. 2-Dehydro-3-deoxy-D-arabino-heptonate 7-phosphate <=> 3-Dehydroquinate + Orthophosphate (R03083, EC 4.2.3.4). Catalysed by 3-dehydroquinate synthase: aroB (K3148_10970).
3. 3-Dehydroquinate <=> 3-Dehydroshikimate. 3-Dehydroquinate <=> 3-Dehydroshikimate + H2O (R03084, EC 4.2.1.10). Catalysed by 3-dehydroquinate dehydratase II: K3148_10220.
4. 3-Dehydroshikimate <=> Shikimate. Shikimate + NADP+ <=> 3-Dehydroshikimate + NADPH + H+ (R02413, EC 1.1.1.25). Catalysed by shikimate dehydrogenase: K3148_05365.
5. Shikimate <=> Shikimate 3-phosphate. ATP + Shikimate <=> ADP + Shikimate 3-phosphate (R02412, EC 2.7.1.71). Catalysed by shikimate kinase: K3148_10975.
6. Shikimate 3-phosphate <=> 5-O-(1-Carboxyvinyl)-3-phosphoshikimate. Phosphoenolpyruvate + Shikimate 3-phosphate <=> Orthophosphate + 5-O-(1-Carboxyvinyl)-3-phosphoshikimate (R03460, EC 2.5.1.19). Catalysed by 3-phosphoshikimate 1-carboxyvinyltransferase: aroA (K3148_13490).
7. 5-O-(1-Carboxyvinyl)-3-phosphoshikimate <=> Chorismate. 5-O-(1-Carboxyvinyl)-3-phosphoshikimate <=> Chorismate + Orthophosphate (R01714, EC 4.2.3.5). Catalysed by chorismate synthase: aroC (K3148_03655).

Tryptophan biosynthesis, chorismate => tryptophan (module M00023, complete in this genome):
1. Chorismate <=> Anthranilate. Chorismate + Ammonia <=> Anthranilate + Pyruvate + H2O (R00985, EC 4.1.3.27). Catalysed by anthranilate synthase component I: trpE (K3148_12580); anthranilate synthase component II: K3148_12595. Alternatively: Chorismate + L-Glutamine <=> Anthranilate + Pyruvate + L-Glutamate (R00986, EC 4.1.3.27). Catalysed by anthranilate synthase component I: trpE; anthranilate synthase component II: K3148_12595.
2. Anthranilate <=> N-(5-Phospho-D-ribosyl)anthranilate. N-(5-Phospho-D-ribosyl)anthranilate + Diphosphate <=> Anthranilate + 5-Phospho-alpha-D-ribose 1-diphosphate (R01073, EC 2.4.2.18). Catalysed by anthranilate phosphoribosyltransferase: trpD (K3148_12600).
3. N-(5-Phospho-D-ribosyl)anthranilate <=> 1-(2-Carboxyphenylamino)-1-deoxy-D-ribulose 5-phosphate (R03509, EC 5.3.1.24). Catalysed by phosphoribosylanthranilate isomerase: K3148_13590.
4. 1-(2-Carboxyphenylamino)-1-deoxy-D-ribulose 5-phosphate <=> Indoleglycerol phosphate. 1-(2-Carboxyphenylamino)-1-deoxy-D-ribulose 5-phosphate <=> Indoleglycerol phosphate + CO2 + H2O (R03508, EC 4.1.1.48). Catalysed by indole-3-glycerol phosphate synthase: trpC (K3148_12605).
5. Indoleglycerol phosphate <=> L-Tryptophan. L-Serine + Indoleglycerol phosphate <=> L-Tryptophan + D-Glyceraldehyde 3-phosphate + H2O (R02722, EC 4.2.1.20). Catalysed by tryptophan synthase alpha chain: trpA (K3148_11770); tryptophan synthase beta chain: trpB (K3148_11780).

Glyoxylate cycle (module M00012, complete in this genome):
1. Acetyl-CoA + Oxaloacetate <=> Citrate. Citrate + CoA <=> Acetyl-CoA + H2O + Oxaloacetate (R00351, EC 2.3.3.1). Catalysed by citrate synthase: K3148_12630.
2. Citrate <=> cis-Aconitate. Citrate <=> cis-Aconitate + H2O (R01325, EC 4.2.1.3). Catalysed by aconitate hydratase A / 2-methylisocitrate dehydratase: acnA (K3148_03620).
3. cis-Aconitate <=> Isocitrate. Isocitrate <=> cis-Aconitate + H2O (R01900, EC 4.2.1.3). Catalysed by aconitate hydratase A / 2-methylisocitrate dehydratase: acnA.
4. Isocitrate <=> Glyoxylate. Isocitrate <=> Succinate + Glyoxylate (R00479, EC 4.1.3.1). Catalysed by isocitrate/methylisocitrate lyase: K3148_00145.
5. Acetyl-CoA + Glyoxylate <=> (S)-Malate. (S)-Malate + CoA <=> Acetyl-CoA + H2O + Glyoxylate (R00472, EC 2.3.3.9). Catalysed by malate synthase: K3148_01200.
6. (S)-Malate <=> Oxaloacetate. (S)-Malate + NAD+ <=> Oxaloacetate + NADH + H+ (R00342, EC 1.1.1.37). Catalysed by malate dehydrogenase: mdh (K3148_11385).

Threonine biosynthesis, aspartate => homoserine => threonine (module M00018, complete in this genome):
1. L-Aspartate <=> 4-Phospho-L-aspartate. ATP + L-Aspartate <=> ADP + 4-Phospho-L-aspartate (R00480, EC 2.7.2.4). Catalysed by aspartate kinase: K3148_07025.
2. 4-Phospho-L-aspartate <=> L-Aspartate 4-semialdehyde. L-Aspartate 4-semialdehyde + Orthophosphate + NADP+ <=> 4-Phospho-L-aspartate + NADPH + H+ (R02291, EC 1.2.1.11). Catalysed by aspartate-semialdehyde dehydrogenase: K3148_13420.
3. L-Aspartate 4-semialdehyde <=> L-Homoserine. L-Homoserine + NAD+ <=> L-Aspartate 4-semialdehyde + NADH + H+ (R01773, EC 1.1.1.3). Catalysed by homoserine dehydrogenase: K3148_04750. Alternatively: L-Homoserine + NADP+ <=> L-Aspartate 4-semialdehyde + NADPH + H+ (R01775, EC 1.1.1.3). Catalysed by homoserine dehydrogenase: K3148_04750.
4. L-Homoserine <=> O-Phospho-L-homoserine. ATP + L-Homoserine <=> ADP + O-Phospho-L-homoserine (R01771, EC 2.7.1.39). Catalysed by homoserine kinase type II: K3148_01855.
5. O-Phospho-L-homoserine <=> L-Threonine. O-Phospho-L-homoserine + H2O <=> L-Threonine + Orthophosphate (R01466, EC 4.2.3.1). Catalysed by threonine synthase: thrC (K3148_09905).

Lycopene biosynthesis, geranylgeranyl-PP => lycopene (module M00097, complete in this genome):
1. Geranylgeranyl diphosphate <=> Prephytoene diphosphate. 2 Geranylgeranyl diphosphate <=> Diphosphate + Prephytoene diphosphate (R02065, EC 2.5.1.32). Catalysed by 15-cis-phytoene synthase: K3148_02835.
2. Prephytoene diphosphate <=> 15-cis-Phytoene. Prephytoene diphosphate <=> Diphosphate + 15-cis-Phytoene (R04218, EC 2.5.1.32). Catalysed by 15-cis-phytoene synthase: K3148_02835.
3. 15-cis-Phytoene <=> 15,9'-dicis-Phytofluene. Reaction R09653.
4. 15,9'-dicis-Phytofluene <=> 9,15,9'-tricis-zeta-Carotene. Reaction R09654.
5. 9,15,9'-tricis-zeta-Carotene <=> 9,9'-dicis-zeta-Carotene. Reaction R09655.
6. 9,9'-dicis-zeta-Carotene <=> 7,9,9'-tricis-Neurosporene. Reaction R09656.
7. 7,9,9'-tricis-Neurosporene <=> 7,9,7',9'-tetracis-Lycopene. Reaction R09658.
8. 7,9,7',9'-tetracis-Lycopene <=> Lycopene. Reaction R07512.
9. From the product of step 2: 15-cis-Phytoene <=> all-trans-Phytofluene. 15-cis-Phytoene + Acceptor <=> all-trans-Phytofluene + Reduced acceptor (R09692, EC 1.3.99.28, 1.3.99.29, 1.3.99.31). Catalysed by phytoene desaturase: K3148_02820.
10. all-trans-Phytofluene <=> all-trans-zeta-Carotene. all-trans-Phytofluene + Acceptor <=> all-trans-zeta-Carotene + Reduced acceptor (R04787, EC 1.3.99.28, 1.3.99.29, 1.3.99.31). Catalysed by phytoene desaturase: K3148_02820.
11. all-trans-zeta-Carotene <=> all-trans-Neurosporene. all-trans-zeta-Carotene + Reduced acceptor + Oxygen <=> all-trans-Neurosporene + 2 H2O + Acceptor (R04798, EC 1.3.99.26, 1.3.99.28, 1.3.99.31). Catalysed by phytoene desaturase: K3148_02820.
12. all-trans-Neurosporene <=> Lycopene. all-trans-Neurosporene + Reduced acceptor + Oxygen <=> Lycopene + Acceptor + 2 H2O (R04800, EC 1.3.99.26, 1.3.99.31). Catalysed by phytoene desaturase: K3148_02820.

Leucine biosynthesis, 2-oxoisovalerate => 2-oxoisocaproate (module M00432, complete in this genome):
1. 3-Methyl-2-oxobutanoic acid + Acetyl-CoA <=> alpha-Isopropylmalate. alpha-Isopropylmalate + CoA <=> Acetyl-CoA + 3-Methyl-2-oxobutanoic acid + H2O (R01213, EC 2.3.3.13). Catalysed by 2-isopropylmalate synthase: leuA (K3148_13755).
2. alpha-Isopropylmalate <=> (2R,3S)-3-Isopropylmalate. alpha-Isopropylmalate <=> 2-Isopropylmaleate + H2O (R03968, EC 4.2.1.33). Catalysed by 3-isopropylmalate/(R)-2-methylmalate dehydratase large subunit: leuC (K3148_08905); 3-isopropylmalate/(R)-2-methylmalate dehydratase small subunit: leuD (K3148_08895). Then: (2R,3S)-3-Isopropylmalate <=> 2-Isopropylmaleate + H2O (R04001, EC 4.2.1.33). Catalysed by 3-isopropylmalate/(R)-2-methylmalate dehydratase large subunit: leuC; 3-isopropylmalate/(R)-2-methylmalate dehydratase small subunit: leuD.
3. (2R,3S)-3-Isopropylmalate => 4-Methyl-2-oxopentanoate. (2R,3S)-3-Isopropylmalate + NAD+ <=> (2S)-2-Isopropyl-3-oxosuccinate + NADH + H+ (R04426, EC 1.1.1.85). Catalysed by 3-isopropylmalate dehydrogenase: leuB (K3148_00490). Then: 4-Methyl-2-oxopentanoate + CO2 <=> (2S)-2-Isopropyl-3-oxosuccinate (R01652). Non-enzymatic.

Astaxanthin biosynthesis, beta-carotene => astaxanthin (module M01044, complete in this genome):
1. beta-Carotene <=> Echinenone. beta-Carotene + 2 Reduced acceptor + 2 Oxygen <=> Echinenone + 2 Acceptor + 3 H2O (R05345, EC 1.14.99.63). Catalysed by beta-carotene/zeaxanthin 4-ketolase: K3148_08915.
2. Echinenone <=> Canthaxanthin. Echinenone + 2 Reduced acceptor + 2 Oxygen <=> Canthaxanthin + 2 Acceptor + 3 H2O (R07563, EC 1.14.99.63). Catalysed by beta-carotene/zeaxanthin 4-ketolase: K3148_08915.
3. Canthaxanthin <=> Phoenicoxanthin. Canthaxanthin + 2 Reduced ferredoxin + H+ + Oxygen <=> Phoenicoxanthin + 2 Oxidized ferredoxin + H2O (R07568, EC 1.14.15.24). Catalysed by beta-carotene 3-hydroxylase: K3148_08920.
4. Phoenicoxanthin <=> Astaxanthin. Phoenicoxanthin + 2 Reduced ferredoxin + H+ + Oxygen <=> Astaxanthin + 2 Oxidized ferredoxin + H2O (R07572, EC 1.14.15.24). Catalysed by beta-carotene 3-hydroxylase: K3148_08920.

Zeaxanthin biosynthesis, lycopene => beta-carotene => zeaxanthin (module M01045, complete in this genome):
1. Lycopene <=> gamma-Carotene (R05341, EC 5.5.1.19). Catalysed by lycopene beta-cyclase: crtY (K3148_02815).
2. gamma-Carotene <=> beta-Carotene (R03824, EC 5.5.1.19). Catalysed by lycopene beta-cyclase: crtY.
3. beta-Carotene <=> beta-Cryptoxanthin. beta-Carotene + 2 Reduced ferredoxin + H+ + Oxygen <=> beta-Cryptoxanthin + 2 Oxidized ferredoxin + H2O (R07558, EC 1.14.15.24). Catalysed by beta-carotene 3-hydroxylase: K3148_08920.
4. beta-Cryptoxanthin <=> Zeaxanthin. beta-Cryptoxanthin + 2 Reduced ferredoxin + H+ + Oxygen <=> Zeaxanthin + 2 Oxidized ferredoxin + H2O (R07559, EC 1.14.15.24). Catalysed by beta-carotene 3-hydroxylase: K3148_08920.

Phenylalanine biosynthesis, chorismate => phenylpyruvate => phenylalanine (module M00024, complete in this genome):
1. Chorismate <=> Prephenate (R01715, EC 5.4.99.5). Catalysed by chorismate mutase: K3148_10330.
2. Prephenate <=> Phenylpyruvate. Prephenate <=> Phenylpyruvate + H2O + CO2 (R01373, EC 4.2.1.51). Catalysed by prephenate dehydratase: K3148_03530.
3. Phenylpyruvate <=> L-Phenylalanine. L-Phenylalanine + 2-Oxoglutarate <=> Phenylpyruvate + L-Glutamate (R00694, EC 2.6.1.57, 2.6.1.9). Catalysed by histidinol-phosphate aminotransferase: hisC; aromatic-amino-acid transaminase: K3148_08415.

Cysteine biosynthesis, serine => cysteine (module M00021, complete in this genome):
1. L-Serine <=> O-Acetyl-L-serine. L-Serine + Acetyl-CoA <=> O-Acetyl-L-serine + CoA (R00586, EC 2.3.1.30). Catalysed by serine O-acetyltransferase: K3148_01105.
2. O-Acetyl-L-serine + Hydrogen sulfide <=> L-Cysteine. O-Acetyl-L-serine + Hydrogen sulfide <=> L-Cysteine + Acetate (R00897, EC 2.5.1.47). Catalysed by cysteine synthase: K3148_01685, cysK (K3148_12065).

Riboflavin biosynthesis, plants and bacteria, GTP => riboflavin/FMN/FAD (module M00125, partly present):
1. GTP <=> 2,5-Diamino-6-(5-phospho-D-ribosylamino)pyrimidin-4(3H)-one. GTP + 4 H2O <=> Formate + 2,5-Diamino-6-(5-phospho-D-ribosylamino)pyrimidin-4(3H)-one + 2 Orthophosphate (R00425, EC 3.5.4.25). Catalysed by GTP cyclohydrolase II: ribA (K3148_06795); 3,4-dihydroxy 2-butanone 4-phosphate synthase / GTP cyclohydrolase II: ribB (K3148_11920).
2. 2,5-Diamino-6-(5-phospho-D-ribosylamino)pyrimidin-4(3H)-one <=> 5-Amino-6-(5'-phosphoribosylamino)uracil. 2,5-Diamino-6-(5-phospho-D-ribosylamino)pyrimidin-4(3H)-one + H2O <=> 5-Amino-6-(5'-phosphoribosylamino)uracil + Ammonia (R03459, EC 3.5.4.26). Catalysed by diaminohydroxyphosphoribosylaminopyrimidine deaminase / 5-amino-6-(5-phosphoribosylamino)uracil reductase: ribD (K3148_08430).
3. 5-Amino-6-(5'-phosphoribosylamino)uracil <=> 5-Amino-6-(5'-phospho-D-ribitylamino)uracil. 5-Amino-6-(5'-phospho-D-ribitylamino)uracil + NADP+ <=> 5-Amino-6-(5'-phosphoribosylamino)uracil + NADPH + H+ (R03458, EC 1.1.1.193). Catalysed by diaminohydroxyphosphoribosylaminopyrimidine deaminase / 5-amino-6-(5-phosphoribosylamino)uracil reductase: ribD.
4. 5-Amino-6-(5'-phospho-D-ribitylamino)uracil <=> 5-Amino-6-(1-D-ribitylamino)uracil. Reaction R07280.
5. New starting compound: D-Ribulose 5-phosphate <=> L-3,4-Dihydroxybutan-2-one 4-phosphate. D-Ribulose 5-phosphate <=> L-3,4-Dihydroxybutan-2-one 4-phosphate + Formate (R07281, EC 4.1.99.12). Catalysed by 3,4-dihydroxy 2-butanone 4-phosphate synthase / GTP cyclohydrolase II: ribB.
6. 5-Amino-6-(1-D-ribitylamino)uracil + L-3,4-Dihydroxybutan-2-one 4-phosphate <=> 6,7-Dimethyl-8-(D-ribityl)lumazine. 5-Amino-6-(1-D-ribitylamino)uracil + L-3,4-Dihydroxybutan-2-one 4-phosphate <=> 6,7-Dimethyl-8-(D-ribityl)lumazine + 2 H2O + Orthophosphate (R04457, EC 2.5.1.78). Catalysed by 6,7-dimethyl-8-ribityllumazine synthase: ribH (K3148_11915).
7. 6,7-Dimethyl-8-(D-ribityl)lumazine <=> Riboflavin. 2 6,7-Dimethyl-8-(D-ribityl)lumazine <=> Riboflavin + 5-Amino-6-(1-D-ribitylamino)uracil (R00066, EC 2.5.1.9). Catalysed by riboflavin synthase: K3148_08425.
8. Riboflavin <=> FMN. ATP + Riboflavin <=> ADP + FMN (R00549, EC 2.7.1.26). Catalysed by riboflavin kinase / FMN adenylyltransferase: K3148_04940.
9. FMN <=> FAD. ATP + FMN <=> Diphosphate + FAD (R00161, EC 2.7.7.2). Catalysed by riboflavin kinase / FMN adenylyltransferase: K3148_04940.

Heme biosynthesis, plants and bacteria, glutamate => heme (module M00121, partly present):
1. L-Glutamate <=> L-Glutamyl-tRNA(Glu). tRNA(Glu) + L-Glutamate + ATP <=> L-Glutamyl-tRNA(Glu) + Diphosphate + AMP (R05578, EC 6.1.1.17). Catalysed by glutamyl-tRNA synthetase: gltX (K3148_03990), gltX (K3148_12625).
2. L-Glutamyl-tRNA(Glu) <=> (S)-4-Amino-5-oxopentanoate. Reaction R04109.
3. (S)-4-Amino-5-oxopentanoate <=> 5-Aminolevulinate. Reaction R02272.
4. 5-Aminolevulinate <=> Porphobilinogen. 2 5-Aminolevulinate <=> Porphobilinogen + 2 H2O (R00036, EC 4.2.1.24). Catalysed by porphobilinogen synthase: hemB (K3148_05230).
5. Porphobilinogen <=> Hydroxymethylbilane. 4 Porphobilinogen + H2O <=> Hydroxymethylbilane + 4 Ammonia (R00084, EC 2.5.1.61). Catalysed by hydroxymethylbilane synthase: hemC (K3148_01420).
6. Hydroxymethylbilane <=> Uroporphyrinogen III. Hydroxymethylbilane <=> Uroporphyrinogen III + H2O (R03165, EC 4.2.1.75). Catalysed by uroporphyrinogen-III synthase: K3148_01415.
7. Uroporphyrinogen III <=> Coproporphyrinogen III. Uroporphyrinogen III <=> Coproporphyrinogen III + 4 CO2 (R03197, EC 4.1.1.37). Catalysed by uroporphyrinogen decarboxylase: hemE (K3148_05350).
8. Coproporphyrinogen III <=> Protoporphyrinogen IX. Coproporphyrinogen III + Oxygen <=> Protoporphyrinogen IX + 2 CO2 + 2 H2O (R03220, EC 1.3.3.3). Catalysed by coproporphyrinogen III oxidase: hemF (K3148_03170). Alternatively: Coproporphyrinogen III + 2 S-Adenosyl-L-methionine <=> Protoporphyrinogen IX + 2 CO2 + 2 L-Methionine + 2 5'-Deoxyadenosine (R06895, EC 1.3.98.3). Catalysed by oxygen-independent coproporphyrinogen III oxidase: hemN (K3148_07550), hemN (K3148_10445).
9. Protoporphyrinogen IX => Protoporphyrin. Protoporphyrinogen IX + 3 Acceptor <=> Protoporphyrin + 3 Reduced acceptor (R12605, EC 1.3.99.-). Catalysed by protoporphyrinogen IX oxidase: K3148_05345.
10. Protoporphyrin <=> Heme. Protoporphyrin + Fe2+ <=> Heme + 2 H+ (R00310, EC 4.98.1.1). Catalysed by protoporphyrin/coproporphyrin ferrochelatase: hemH (K3148_07980).

C5 isoprenoid biosynthesis, non-mevalonate pathway (module M00096, partly present):
1. D-Glyceraldehyde 3-phosphate + Pyruvate <=> 1-Deoxy-D-xylulose 5-phosphate. Pyruvate + D-Glyceraldehyde 3-phosphate <=> 1-Deoxy-D-xylulose 5-phosphate + CO2 (R05636, EC 2.2.1.7). Catalysed by 1-deoxy-D-xylulose-5-phosphate synthase: dxs (K3148_05810).
2. 1-Deoxy-D-xylulose 5-phosphate <=> 2-C-Methyl-D-erythritol 4-phosphate. 2-C-Methyl-D-erythritol 4-phosphate + NADP+ <=> 1-Deoxy-D-xylulose 5-phosphate + NADPH + H+ (R05688, EC 1.1.1.267). Catalysed by 1-deoxy-D-xylulose-5-phosphate reductoisomerase: dxr (K3148_10590).
3. 2-C-Methyl-D-erythritol 4-phosphate <=> 4-(Cytidine 5'-diphospho)-2-C-methyl-D-erythritol. 2-C-Methyl-D-erythritol 4-phosphate + CTP <=> 4-(Cytidine 5'-diphospho)-2-C-methyl-D-erythritol + Diphosphate (R05633, EC 2.7.7.60). Catalysed by 2-C-methyl-D-erythritol 4-phosphate cytidylyltransferase / 2-C-methyl-D-erythritol 2,4-cyclodiphosphate synthase: K3148_12415.
4. 4-(Cytidine 5'-diphospho)-2-C-methyl-D-erythritol <=> 2-Phospho-4-(cytidine 5'-diphospho)-2-C-methyl-D-erythritol. 4-(Cytidine 5'-diphospho)-2-C-methyl-D-erythritol + ATP <=> 2-Phospho-4-(cytidine 5'-diphospho)-2-C-methyl-D-erythritol + ADP (R05634, EC 2.7.1.148). Catalysed by 4-diphosphocytidyl-2-C-methyl-D-erythritol kinase: K3148_12925.
5. 2-Phospho-4-(cytidine 5'-diphospho)-2-C-methyl-D-erythritol <=> 2-C-Methyl-D-erythritol 2,4-cyclodiphosphate. 2-Phospho-4-(cytidine 5'-diphospho)-2-C-methyl-D-erythritol <=> 2-C-Methyl-D-erythritol 2,4-cyclodiphosphate + CMP (R05637, EC 4.6.1.12). Catalysed by 2-C-methyl-D-erythritol 4-phosphate cytidylyltransferase / 2-C-methyl-D-erythritol 2,4-cyclodiphosphate synthase: K3148_12415.
6. 2-C-Methyl-D-erythritol 2,4-cyclodiphosphate <=> 1-Hydroxy-2-methyl-2-butenyl 4-diphosphate. 2-C-Methyl-D-erythritol 2,4-cyclodiphosphate + 2 Reduced ferredoxin <=> 1-Hydroxy-2-methyl-2-butenyl 4-diphosphate + H2O + 2 Oxidized ferredoxin (R08689, EC 1.17.7.1). Catalysed by (E)-4-hydroxy-3-methylbut-2-enyl-diphosphate synthase: ispG (K3148_03575). Alternatively: 1-Hydroxy-2-methyl-2-butenyl 4-diphosphate + H2O + Oxidized flavodoxin <=> 2-C-Methyl-D-erythritol 2,4-cyclodiphosphate + Reduced flavodoxin (R10859, EC 1.17.7.3). Catalysed by (E)-4-hydroxy-3-methylbut-2-enyl-diphosphate synthase: ispG.
7. 1-Hydroxy-2-methyl-2-butenyl 4-diphosphate <=> Isopentenyl diphosphate. 1-Hydroxy-2-methyl-2-butenyl 4-diphosphate + 2 Reduced ferredoxin + 2 H+ <=> Isopentenyl diphosphate + 2 Oxidized ferredoxin + H2O (R05884, EC 1.17.7.4). Catalysed by 4-hydroxy-3-methylbut-2-en-1-yl diphosphate reductase: ispH (K3148_01850).
8. Isopentenyl diphosphate <=> Dimethylallyl diphosphate. Reaction R01123.

Lysine biosynthesis, DAP aminotransferase pathway, aspartate => lysine (module M00527, partly present):
1. L-Aspartate <=> 4-Phospho-L-aspartate. Reaction R00480 (K3148_07025), as in step 1 of module M00018.
2. 4-Phospho-L-aspartate <=> L-Aspartate 4-semialdehyde. Reaction R02291 (K3148_13420), as in step 2 of module M00018.
3. L-Aspartate 4-semialdehyde <=> (2S,4S)-4-Hydroxy-2,3,4,5-tetrahydrodipicolinate. L-Aspartate 4-semialdehyde + Pyruvate <=> (2S,4S)-4-Hydroxy-2,3,4,5-tetrahydrodipicolinate + H2O (R10147, EC 4.3.3.7). Catalysed by 4-hydroxy-tetrahydrodipicolinate synthase: dapA (K3148_11575).
4. (2S,4S)-4-Hydroxy-2,3,4,5-tetrahydrodipicolinate <=> 2,3,4,5-Tetrahydrodipicolinate. 2,3,4,5-Tetrahydrodipicolinate + NAD+ + H2O <=> (2S,4S)-4-Hydroxy-2,3,4,5-tetrahydrodipicolinate + NADH + H+ (R04198, EC 1.17.1.8). Catalysed by 4-hydroxy-tetrahydrodipicolinate reductase: dapB (K3148_07910). Alternatively: 2,3,4,5-Tetrahydrodipicolinate + NADP+ + H2O <=> (2S,4S)-4-Hydroxy-2,3,4,5-tetrahydrodipicolinate + NADPH + H+ (R04199, EC 1.17.1.8). Catalysed by 4-hydroxy-tetrahydrodipicolinate reductase: dapB.
5. 2,3,4,5-Tetrahydrodipicolinate <=> LL-2,6-Diaminoheptanedioate. Reaction R07613.
6. LL-2,6-Diaminoheptanedioate <=> meso-2,6-Diaminoheptanedioate (R02735, EC 5.1.1.7). Catalysed by diaminopimelate epimerase: dapF (K3148_10705).
7. meso-2,6-Diaminoheptanedioate <=> L-Lysine. meso-2,6-Diaminoheptanedioate <=> L-Lysine + CO2 (R00451, EC 4.1.1.20). Catalysed by diaminopimelate decarboxylase: lysA (K3148_09160), K3148_12890.

Ubiquinone biosynthesis, prokaryotes, chorismate (+ polyprenyl-PP) => ubiquinol (module M00117, partly present):
1. Chorismate <=> 4-Hydroxybenzoate. Reaction R01302.
2. 4-Hydroxybenzoate + all-trans-Polyprenyl diphosphate <=> 4-Hydroxy-3-polyprenylbenzoate. all-trans-Polyprenyl diphosphate + 4-Hydroxybenzoate <=> 4-Hydroxy-3-polyprenylbenzoate + Diphosphate (R05000, EC 2.5.1.39). Catalysed by 4-hydroxybenzoate polyprenyltransferase: ubiA (K3148_10040).
3. 4-Hydroxy-3-polyprenylbenzoate <=> 2-Polyprenylphenol. Reaction R04985.
4. 2-Polyprenylphenol <=> 2-Polyprenyl-6-hydroxyphenol. Reaction R08768.
5. 2-Polyprenyl-6-hydroxyphenol <=> 2-Polyprenyl-6-methoxyphenol. 2-Polyprenyl-6-hydroxyphenol + S-Adenosyl-L-methionine <=> 2-Polyprenyl-6-methoxyphenol + S-Adenosyl-L-homocysteine (R08769, EC 2.1.1.222). Catalysed by 2-polyprenyl-6-hydroxyphenyl methylase / 3-demethylubiquinone-9 3-methyltransferase: ubiG (K3148_07020).
6. 2-Polyprenyl-6-methoxyphenol <=> 2-Methoxy-6-all-trans-polyprenyl-1,4-benzoquinol. 2-Polyprenyl-6-methoxyphenol + Oxygen <=> 2-Methoxy-6-all-trans-polyprenyl-1,4-benzoquinol + H2O (R12658, EC 1.14.13.-). Catalysed by 2-octaprenyl-6-methoxyphenol hydroxylase: K3148_01405.
7. 2-Methoxy-6-all-trans-polyprenyl-1,4-benzoquinol <=> 5-Methoxy-2-methyl-3-(all-trans-polyprenyl)benzene-1,4-diol. S-Adenosyl-L-methionine + 2-Methoxy-6-all-trans-polyprenyl-1,4-benzoquinol <=> S-Adenosyl-L-homocysteine + 5-Methoxy-2-methyl-3-(all-trans-polyprenyl)benzene-1,4-diol (R09737, EC 2.1.1.201). Catalysed by demethylmenaquinone methyltransferase / 2-methoxy-6-polyprenyl-1,4-benzoquinol methylase: K3148_06955.
8. 5-Methoxy-2-methyl-3-(all-trans-polyprenyl)benzene-1,4-diol <=> 3-Demethylubiquinol. 5-Methoxy-2-methyl-3-(all-trans-polyprenyl)benzene-1,4-diol + Reduced acceptor + Oxygen <=> 3-Demethylubiquinol + Acceptor + H2O (R12067, EC 1.14.99.60). Catalysed by 3-demethoxyubiquinol 3-hydroxylase: K3148_05095.
9. 3-Demethylubiquinol <=> Ubiquinol. S-Adenosyl-L-methionine + 3-Demethylubiquinol <=> S-Adenosyl-L-homocysteine + Ubiquinol (R12657, EC 2.1.1.64). Catalysed by 2-polyprenyl-6-hydroxyphenyl methylase / 3-demethylubiquinone-9 3-methyltransferase: ubiG.

Siroheme biosynthesis, glutamyl-tRNA => siroheme (module M00846, partly present):
1. L-Glutamyl-tRNA(Glu) <=> (S)-4-Amino-5-oxopentanoate. Reaction R04109.
2. (S)-4-Amino-5-oxopentanoate <=> 5-Aminolevulinate. Reaction R02272.
3. 5-Aminolevulinate <=> Porphobilinogen. Reaction R00036 (hemB), as in step 4 of module M00121.
4. Porphobilinogen <=> Hydroxymethylbilane. Reaction R00084 (hemC), as in step 5 of module M00121.
5. Hydroxymethylbilane <=> Uroporphyrinogen III. Reaction R03165 (K3148_01415), as in step 6 of module M00121.
6. Uroporphyrinogen III <=> Precorrin 2. 2 S-Adenosyl-L-methionine + Uroporphyrinogen III <=> 2 S-Adenosyl-L-homocysteine + Precorrin 2 (R03194, EC 2.1.1.107). Catalysed by uroporphyrin-III C-methyltransferase / precorrin-2 dehydrogenase / sirohydrochlorin ferrochelatase: cysG (K3148_03030).
7. Precorrin 2 <=> Sirohydrochlorin. Precorrin 2 + NAD+ <=> Sirohydrochlorin + NADH + H+ (R03947, EC 1.3.1.76). Catalysed by uroporphyrin-III C-methyltransferase / precorrin-2 dehydrogenase / sirohydrochlorin ferrochelatase: cysG.
8. Sirohydrochlorin <=> Siroheme. Siroheme + 2 H+ <=> Fe2+ + Sirohydrochlorin (R02864, EC 4.99.1.4). Catalysed by uroporphyrin-III C-methyltransferase / precorrin-2 dehydrogenase / sirohydrochlorin ferrochelatase: cysG.

Ornithine-ammonia cycle (module M00978, partly present):
1. Ammonia <=> L-Glutamine. ATP + L-Glutamate + Ammonia <=> ADP + Orthophosphate + L-Glutamine (R00253, EC 6.3.1.2). Catalysed by glutamine synthetase: glnA (K3148_01755).
2. L-Glutamine <=> Carbamoyl phosphate. 2 ATP + L-Glutamine + HCO3- + H2O <=> 2 ADP + Orthophosphate + L-Glutamate + Carbamoyl phosphate (R00575, EC 6.3.5.5). Catalysed by carbamoyl-phosphate synthase large subunit: carB (K3148_11855); carbamoyl-phosphate synthase small subunit: carA (K3148_11845).
3. Carbamoyl phosphate <=> L-Citrulline. Carbamoyl phosphate + L-Ornithine <=> Orthophosphate + L-Citrulline (R01398, EC 2.1.3.3). Catalysed by ornithine carbamoyltransferase: argF (K3148_04585).
4. L-Citrulline <=> N-(L-Arginino)succinate. ATP + L-Citrulline + L-Aspartate <=> AMP + Diphosphate + N-(L-Arginino)succinate (R01954, EC 6.3.4.5). Catalysed by argininosuccinate synthase: K3148_11485.
5. N-(L-Arginino)succinate <=> L-Arginine. N-(L-Arginino)succinate <=> Fumarate + L-Arginine (R01086, EC 4.3.2.1). Catalysed by argininosuccinate lyase: argH (K3148_09170).
6. L-Arginine <=> CO2 + Ammonia. Reaction R13308.

C10-C20 isoprenoid biosynthesis, bacteria (module M00364, partly present):
1. Dimethylallyl diphosphate + Isopentenyl diphosphate <=> Geranyl diphosphate. Dimethylallyl diphosphate + Isopentenyl diphosphate <=> Diphosphate + Geranyl diphosphate (R01658, EC 2.5.1.1). Catalysed by farnesyl diphosphate synthase: K3148_13660; geranylgeranyl diphosphate synthase, type II: K3148_10825.
2. Geranyl diphosphate + Isopentenyl diphosphate <=> trans,trans-Farnesyl diphosphate. Geranyl diphosphate + Isopentenyl diphosphate <=> Diphosphate + trans,trans-Farnesyl diphosphate (R02003, EC 2.5.1.10). Catalysed by farnesyl diphosphate synthase: K3148_13660; geranylgeranyl diphosphate synthase, type II: K3148_10825.
3. trans,trans-Farnesyl diphosphate + Isopentenyl diphosphate <=> Geranylgeranyl diphosphate. trans,trans-Farnesyl diphosphate + Isopentenyl diphosphate <=> Diphosphate + Geranylgeranyl diphosphate (R02061, EC 2.5.1.29). Catalysed by geranylgeranyl diphosphate synthase, type II: K3148_10825.

Pantothenate biosynthesis, valine/L-aspartate => pantothenate (module M00119, partly present):
1. L-Valine <=> 3-Methyl-2-oxobutanoic acid. Reaction R01214 (K3148_10895), as in step 5 of module M00019.
2. 3-Methyl-2-oxobutanoic acid <=> 2-Dehydropantoate. 5,10-Methylenetetrahydrofolate + 3-Methyl-2-oxobutanoic acid + H2O <=> Tetrahydrofolate + 2-Dehydropantoate (R01226, EC 2.1.2.11). Catalysed by 3-methyl-2-oxobutanoate hydroxymethyltransferase: panB (K3148_00110).
3. 2-Dehydropantoate <=> (R)-Pantoate. Reaction R02472.
4. New starting compound: L-Aspartate <=> beta-Alanine. Reaction R00489.
5. (R)-Pantoate + beta-Alanine <=> Pantothenate. ATP + (R)-Pantoate + beta-Alanine <=> AMP + Diphosphate + Pantothenate (R02473, EC 6.3.2.1). Catalysed by pantoate--beta-alanine ligase: panC (K3148_04815).

Lutein biosynthesis, plants, lycopene => lutein (module M01040, partly present):
1. Lycopene <=> delta-Carotene. Reaction R06963.
2. delta-Carotene <=> alpha-Carotene (R06962, EC 5.5.1.19). Catalysed by lycopene beta-cyclase: crtY.
3. alpha-Carotene <=> Zeinoxanthin. alpha-Carotene + 2 Reduced ferredoxin + H+ + Oxygen <=> Zeinoxanthin + 2 Oxidized ferredoxin + H2O (R07530, EC 1.14.15.24). Catalysed by beta-carotene 3-hydroxylase: K3148_08920.
4. Zeinoxanthin <=> Lutein. Reaction R07531.

Further reactions:
* 3-Oxo-OPC8-CoA <=> OPC6-CoA. OPC6-CoA + Acetyl-CoA <=> CoA + 3-Oxo-OPC8-CoA (R07891, EC 2.3.1.16). Catalysed by acetyl-CoA acyltransferase: K3148_01960, K3148_06115.
* 3-Oxo-OPC6-CoA <=> OPC4-CoA. OPC4-CoA + Acetyl-CoA <=> CoA + 3-Oxo-OPC6-CoA (R07895, EC 2.3.1.16). Catalysed by acetyl-CoA acyltransferase: K3148_01960, K3148_06115.
* 3-Oxo-OPC4-CoA <=> (+)-7-Isojasmonic acid CoA. (+)-7-Isojasmonic acid CoA + Acetyl-CoA <=> CoA + 3-Oxo-OPC4-CoA (R07899, EC 2.3.1.16). Catalysed by acetyl-CoA acyltransferase: K3148_01960, K3148_06115.
* Acetyl-CoA <=> Acetoacetyl-CoA. 2 Acetyl-CoA <=> CoA + Acetoacetyl-CoA (R00238, EC 2.3.1.16, 2.3.1.9). Catalysed by acetyl-CoA C-acetyltransferase: K3148_01490, K3148_06860, K3148_10850, K3148_12770; acetyl-CoA acyltransferase: K3148_01960, K3148_06115.
* 2-Phosphoglycolate <=> Glycolate. 2-Phosphoglycolate + H2O <=> Glycolate + Orthophosphate (R01334, EC 3.1.3.18). Catalysed by phosphoglycolate phosphatase: K3148_01080, K3148_02090.
* Hydrogen peroxide <=> Oxygen. 2 Hydrogen peroxide <=> Oxygen + 2 H2O (R00009, EC 1.11.1.6). Catalysed by catalase: K3148_03680.
* Glycine <=> L-Serine. 5,10-Methylenetetrahydrofolate + Glycine + H2O <=> Tetrahydrofolate + L-Serine (R00945, EC 2.1.2.1). Catalysed by glycine hydroxymethyltransferase: K3148_11810.
* Hydroxypyruvate <=> D-Glycerate. D-Glycerate + NAD+ <=> Hydroxypyruvate + NADH + H+ (R01388, EC 1.1.1.26). Catalysed by glyoxylate reductase: K3148_12790.
* Glycine <=> Ammonia. Glycine + Tetrahydrofolate + NAD+ <=> 5,10-Methylenetetrahydrofolate + Ammonia + CO2 + NADH + H+ (R01221, EC 1.4.1.27). Catalysed by glycine cleavage system P protein (glycine dehydrogenase) subunit 1: gcvPA (K3148_02960); glycine cleavage system P protein (glycine dehydrogenase) subunit 2: gcvPB (K3148_02955); dihydrolipoyl dehydrogenase: lpdA (K3148_11355), lpdA (K3148_12315); glycine cleavage system T protein (aminomethyltransferase): gcvT (K3148_02970); glycine cleavage system H protein: gcvH (K3148_02965).
* Demethylmenaquinol <=> Menaquinol. Demethylmenaquinol + S-Adenosyl-L-methionine <=> Menaquinol + S-Adenosyl-L-homocysteine (R09736, EC 2.1.1.163). Catalysed by demethylmenaquinone methyltransferase / 2-methoxy-6-polyprenyl-1,4-benzoquinol methylase: K3148_06955.
* D-Fructose 6-phosphate <=> D-Mannose 6-phosphate. D-Mannose 6-phosphate <=> D-Fructose 6-phosphate (R00772, EC 5.3.1.8). Catalysed by mannose-6-phosphate isomerase: K3148_08130; mannose-1-phosphate guanylyltransferase / mannose-6-phosphate isomerase: K3148_08125.
* D-Mannose 6-phosphate <=> D-Mannose 1-phosphate (R01818, EC 5.4.2.8). Catalysed by phosphomannomutase: K3148_04800.
* D-Mannose 1-phosphate <=> GDP-mannose. GTP + D-Mannose 1-phosphate <=> Diphosphate + GDP-mannose (R00885, EC 2.7.7.13). Catalysed by mannose-1-phosphate guanylyltransferase / mannose-6-phosphate isomerase: K3148_08125.
* Glycine <=> 5-Aminolevulinate. Succinyl-CoA + Glycine <=> 5-Aminolevulinate + CoA + CO2 (R00830, EC 2.3.1.37). Catalysed by 5-aminolevulinate synthase: hemA (K3148_00600).
* Anthraniloyl-CoA <=> 2-Methylquinolin-4-ol. Anthraniloyl-CoA + 2 Malonyl-CoA <=> 2-Methylquinolin-4-ol + 3 CO2 + 3 CoA (R12049, EC 2.3.1.-). Catalysed by acyl carrier protein: K3148_10780.
* Indoleglycerol phosphate <=> Indole. Indoleglycerol phosphate <=> Indole + D-Glyceraldehyde 3-phosphate (R02340, EC 4.2.1.20). Catalysed by tryptophan synthase alpha chain: trpA; tryptophan synthase beta chain: trpB.
* L-Methionine <=> S-Adenosyl-L-methionine. Orthophosphate + Diphosphate + S-Adenosyl-L-methionine <=> ATP + L-Methionine + H2O (R00177, EC 2.5.1.6). Catalysed by S-adenosylmethionine synthetase: metK (K3148_04280).
* L-Tryptophan <=> 7-Chloro-L-tryptophan. L-Tryptophan + FADH2 + Cl- + Oxygen + H+ <=> 7-Chloro-L-tryptophan + FAD + 2 H2O (R09570, EC 1.14.19.9). Catalysed by tryptophan 7-halogenase: K3148_01545, K3148_08045, K3148_08655.
* Prephenate <=> L-Arogenate. Oxaloacetate + L-Arogenate <=> L-Aspartate + Prephenate (R01731, EC 2.6.1.57). Catalysed by aromatic-amino-acid transaminase: K3148_08415.
* L-Arogenate <=> L-Phenylalanine. L-Arogenate <=> L-Phenylalanine + H2O + CO2 (R00691, EC 4.2.1.51). Catalysed by prephenate dehydratase: K3148_03530.
